One subsystem of GCA_000024945.1 (dienerlab/2026_strain_course), a genome-scale metabolic model of an organism or community that the file does not name: 19 reactions and 3 genes.

- ATP + 2'-Deoxy-5-hydroxymethylcytidine-5'-diphosphate ⇌ ADP + 2'-Deoxy-5-hydroxymethylcytidine-5'-triphosphate in the cytosol. ATP:2'-deoxy-5-hydroxymethylcytidine-5'-diphosphate phosphotransferase (EC 2.7.4.6), no gene assigned.
- ATP + UDP ⇌ ADP + UTP in the cytosol. ATP:UDP phosphotransferase (EC 2.7.4.6), no gene assigned.
- ATP + GDP ⇌ ADP + GTP in the cytosol. ATP:GDP phosphotransferase (EC 2.7.4.6), no gene assigned.
- ATP + NDP ⇌ ADP + NTP in the cytosol. ATP:nucleoside-diphosphate phosphotransferase (EC 2.7.4.6), no gene assigned.
- ATP + CDP ⇌ ADP + CTP in the cytosol. ATP:CDP phosphotransferase (EC 2.7.4.6), no gene assigned.
- ATP + IDP ⇌ ADP + ITP in the cytosol. ATP:IDP phosphotransferase (EC 2.7.4.6), no gene assigned.
- H2O + NAD + IMP ⇌ H+ + NADH + XMP in the cytosol. IMP:NAD+ oxidoreductase (EC 1.1.1.205), encoded by CP001820_1_1055.
- NH3 + ATP + XMP → PPi + 3 H+ + AMP + GMP in the cytosol. Xanthosine-5'-phosphate:ammonia ligase (AMP-forming) (EC 6.3.5.2), encoded by CP001820_1_181.
- H+ + ATP + GMP ⇌ ADP + GDP in the cytosol. ATP:GMP phosphotransferase (EC 2.7.4.8), encoded by CP001820_1_842.
- H2O + ATP + L-Glutamine + XMP → PPi + 3 H+ + AMP + L-Glutamate + GMP in the cytosol. Xanthosine-5'-phosphate:L-glutamine amido-ligase (AMP-forming) (EC 6.3.5.2), encoded by CP001820_1_181.
- ATP + dADP ⇌ ADP + dATP in the cytosol. ATP:dADP phosphotransferase (EC 2.7.4.6), no gene assigned.
- H+ + ATP + dGMP ⇌ ADP + dGDP in the cytosol. ATP:(d)GMP phosphotransferase (EC 2.7.4.8), encoded by CP001820_1_842.
- ATP + dGDP ⇌ ADP + dGTP in the cytosol. ATP:dGDP phosphotransferase (EC 2.7.4.6), no gene assigned.
- ATP + dTDP ⇌ ADP + TTP in the cytosol. ATP:dTDP phosphotransferase (EC 2.7.4.6), no gene assigned.
- ATP + dCDP ⇌ ADP + dCTP in the cytosol. ATP:dCDP phosphotransferase (EC 2.7.4.6), no gene assigned.
- ATP + dUDP ⇌ ADP + dUTP in the cytosol. ATP:dUDP phosphotransferase (EC 2.7.4.6), no gene assigned.
- ATP + dIDP ⇌ ADP + dITP in the cytosol. ATP:dIDP phosphotransferase (EC 2.7.4.6), no gene assigned.
- H2O + NAD + 6-Thioinosine 5'-monophosphate ⇌ H+ + NADH + 6-Thioxanthine 5'-monophosphate in the cytosol. 6-thioinosine 5'-monophosphate:NAD+ oxidoreductase (EC 1.1.1.205), encoded by CP001820_1_1055.
- H2O + ATP + L-Glutamine + 6-Thioxanthine 5'-monophosphate → PPi + 3 H+ + AMP + L-Glutamate + 6-Thioguanosine monophosphate in the cytosol. 6-thioxanthine 5'-monophosphate:L-glutamine amido-ligase (AMP-forming) (EC 6.3.5.2), encoded by CP001820_1_181.

Genes: CP001820_1_842, CP001820_1_1055, CP001820_1_181

Subsystem: guanosine ribonucleotides de novo biosynthesis